One subsystem of Path2Models BMID000000142638, a genome-scale metabolic model of Mycobacterium tuberculosis (strain CCDC5079): 19 reactions and 10 genes.
The model assigns no subsystems; reactions are grouped by the KEGG pathway of their KEGG reaction, so a group may be only a fragment of its pathway. Arrows are two-way because the pipeline did not curate directions.

reaction | equation | compartment | EC | gene rule | PMID
Succinate-semialdehyde:NADP+ oxidoreductase | 2 H(+) + succinate(2-) + NADPH <-> 4-oxobutanoate + H2O + NADP(+) | intracellular | 1.2.1.16, 1.2.1.79 | CCDC5079_0219 or CCDC5079_1606 | -
Succinate-semialdehyde:NAD+ oxidoreductase | 2 H(+) + NADH(2-) + succinate(2-) <-> 4-oxobutanoate + H2O + NAD(+) | intracellular | 1.2.1.16, 1.2.1.24 | CCDC5079_0219 or CCDC5079_1606 | -
3,4-dihydroxyphenylethyleneglycol:NAD+ oxidoreductase | 3,4-dihydroxyphenylethyleneglycol + NAD(+) <-> H(+) + NADH(2-) + 3,4-dihydroxymandelaldehyde | intracellular | 1.1.1.1 | CCDC5079_0704 or CCDC5079_1719 or CCDC5079_2842 | -
4-[(1R)-2-Amino-1-hydroxyethyl]-1,2-benzenediol:oxygen oxidoreductase(deaminating)(flavin-containing) | H(+) + H2O + dioxygen + noradrenaline <-> H(+) + NH4(+) + 3,4-dihydroxymandelaldehyde + hydrogen peroxide | intracellular | 1.4.3.4 | CCDC5079_2925 | -
4-[(1R)-1-Hydroxy-2-(methylamino)ethyl]-1,2-benzenediol:oxygen oxidoreductase(deaminating)(flavin-containing) | H2O + R-adrenaline + dioxygen <-> 3,4-dihydroxymandelaldehyde + hydrogen peroxide + methylammonium | intracellular | 1.4.3.4 | CCDC5079_2925 | -
L-Metanephrine:oxygen oxidoreductase (deaminating) (flavin-containing) | H(+) + H2O + dioxygen + Metanephrine <-> H(+) + 3-methoxy-4-hydroxyphenylglycolaldehyde + hydrogen peroxide + methylammonium | intracellular | 1.4.3.4 | CCDC5079_2925 | -
L-Normetanephrine:oxygen oxidoreductase (deaminating) (copper-containing) | H2O + dioxygen + L-Normetanephrine <-> NH4(+) + 3-methoxy-4-hydroxyphenylglycolaldehyde + hydrogen peroxide | intracellular | 1.4.3.4 | CCDC5079_2925 | -
4-(2-Aminoethyl)-1,2-benzenediol:oxygen oxidoreductase(deaminating)(flavin-containing) | H2O + dopamine + dioxygen <-> 3,4-dihydroxyphenylacetaldehyde + NH4(+) + hydrogen peroxide | intracellular | 1.4.3.21, 1.4.3.4, 1.4.3.6, 1.4.9.2 | CCDC5079_2925 | -
3-Methoxytyramine:oxygen oxidoreductase (deaminating) (copper-containing) | H2O + 3-methoxytyramine + dioxygen <-> NH4(+) + hydrogen peroxide + (4-hydroxy-3-methoxyphenyl)acetaldehyde | intracellular | 1.4.3.4 | CCDC5079_2925 | -
Tyramine:oxygen oxidoreductase(deaminating)(flavin-containing) | H2O + dioxygen + tyramine <-> NH4(+) + hydrogen peroxide + (4-hydroxyphenyl)acetaldehyde | intracellular | 1.4.3.21, 1.4.3.22, 1.4.3.4, 1.4.3.6, 1.4.9.2 | CCDC5079_2925 | -
L-Tyrosine:oxygen oxidoreductase (deaminating) | H(+) + H2O + dioxygen + L-tyrosine zwitterion <-> H(+) + NH4(+) + 3-(4-hydroxyphenyl)pyruvate + hydrogen peroxide | intracellular | 1.4.3.2 | CCDC5079_1477 or CCDC5079_2068 or CCDC5079_3500 | -
L-tyrosine:2-oxoglutarate aminotransferase | 2-oxoglutarate + L-tyrosine zwitterion <-> 3-(4-hydroxyphenyl)pyruvate + L-glutamate | intracellular | 2.6.1.1, 2.6.1.5, 2.6.1.57, 2.6.1.9 | CCDC5079_1477 or CCDC5079_2068 or CCDC5079_3500 | -
L-tyrosine:pyruvate aminotransferase | pyruvate + L-tyrosine zwitterion <-> 3-(4-hydroxyphenyl)pyruvate + L-alanine zwitterion | intracellular | 2.6.1.58 | CCDC5079_1477 or CCDC5079_2068 or CCDC5079_3500 | -
S-Adenosyl-L-methionine:catechol O-methyltransferase | 2 H(+) + S-adenosyl-L-homocysteine + L-Normetanephrine <-> H(+) + S-adenosyl-L-methionine + noradrenaline | intracellular | 2.1.1.6 | CCDC5079_1579 | -
S-Adenosyl-L-methionine:catechol O-methyltransferase | 2 H(+) + S-adenosyl-L-homocysteine + Metanephrine <-> H(+) + S-adenosyl-L-methionine + R-adrenaline | intracellular | 2.1.1.6 | CCDC5079_1579 | -
S-Adenosyl-L-methionine:catechol O-methyltransferase | 2 H(+) + S-adenosyl-L-homocysteine + vanillylmandelate <-> H(+) + S-adenosyl-L-methionine + 3,4-dihydroxymandelate | intracellular | 2.1.1.6 | CCDC5079_1579 | -
S-Adenosyl-L-methionine:catechol O-methyltransferase | H(+) + S-adenosyl-L-homocysteine + 3-methoxy-4-hydroxyphenylglycol <-> S-adenosyl-L-methionine + 3,4-dihydroxyphenylethyleneglycol | intracellular | 2.1.1.6 | CCDC5079_1579 | -
S-Adenosyl-L-methionine:catechol O-methyltransferase | H(+) + S-adenosyl-L-homocysteine + homovanillate <-> S-adenosyl-L-methionine + (3,4-dihydroxyphenyl)acetate | intracellular | 2.1.1.6 | CCDC5079_1579 | -
S-Adenosyl-L-methionine:catechol O-methyltransferase | H(+) + S-adenosyl-L-homocysteine + 3-methoxytyramine <-> S-adenosyl-L-methionine + dopamine | intracellular | 2.1.1.6 | CCDC5079_1579 | -

Genes: CCDC5079_0219, CCDC5079_1606, CCDC5079_2925, CCDC5079_1579, CCDC5079_0704, CCDC5079_1719, CCDC5079_2842, CCDC5079_1477, CCDC5079_2068, CCDC5079_3500

Subsystem: Tyrosine metabolism